simCrashWS (franciscozorrilla/Chalmers-iGEM2018): Exchange and demand reactions
Organism: an organism or community that the file does not name
11 reactions.

Boundary reactions, system, enters the system: L-Glutamine; L-Histidine; L-Lysine; L-Phenylalanine; L-Valine; L-Threonine; L-Tryptophan; L-Methionine; L-Leucine; L-Isoleucine; Formate.